paer (cdanielmachado/carveme): genome-scale metabolic model of Pseudomonas aeruginosa PAO1
File paer.xml in the GitHub repository cdanielmachado/carveme.
Description: This model was built with CarveMe version 1.3.0

The model has 2167 reactions, 1380 metabolites and 1482 genes. Metabolites by compartment: cytosol 921, periplasm 252, extracellular space 207.
The model file names no subsystems; reactions are grouped by the subsystem or pathway that their identifiers have in BiGG, VMH, KEGG or MetaCyc, so a group may be only a fragment of its pathway.

Subsystems (reactions, genes):
- Transport, Inner Membrane: 202, 218
- Exchange and demand reactions: 201, 0
- Cofactor and Prosthetic Group Biosynthesis: 143, 158
- Glycerophospholipid metabolism: 139, 30
- Cell Envelope Biosynthesis: 122, 64
- Transport: 119, 144
- Transport, Outer Membrane Porin: 111, 13
- Nucleotide Salvage Pathway: 96, 88
- Alternate Carbon Metabolism: 92, 89
- Inorganic Ion Transport and Metabolism: 58, 64
- Membrane Lipid Metabolism: 57, 53
- Transport, extracellular: 51, 48
- Lipopolysaccharide Biosynthesis / Recycling: 51, 38
- Oxidative Phosphorylation: 46, 82
- Arginine and proline metabolism: 42, 49
- Transport, Outer Membrane: 39, 25
- Murein Recycling: 32, 22
- PHAs Metabolism: 24, 5
- Purine and Pyrimidine Biosynthesis: 21, 27
- Valine, leucine, and isoleucine metabolism: 20, 25
- Glycolysis / Gluconeogenesis: 20, 28
- Reactions with no subsystem: 19, 21
- Tyrosine, Tryptophan, and Phenylalanine Metabolism: 18, 33
- Histidine metabolism: 17, 22
- Fatty Acid Metabolism: 17, 8
- Lysine metabolism: 16, 10
- Methionine Metabolism: 16, 17
- Pyruvate metabolism: 15, 21
- Cysteine Metabolism: 15, 23
- Nitrogen metabolism: 15, 15
- Fatty acid synthesis: 15, 8
- Citric Acid Cycle: 14, 21
- Threonine and Lysine Metabolism: 13, 16
- Aromatic Compounds Degradation, B Ketoadipate pathway: 12, 19
- Murein Biosynthesis: 12, 8
- Glycine and Serine Metabolism: 11, 21
- Pentose phosphate pathway: 11, 12
- Alanine and Aspartate Metabolism: 9, 20
- Membrane Metabolism: 9, 3
- 4 hydroxyphenylacetate catabolism: 8, 8
- Folate Metabolism: 8, 17
- Energy Metabolism: 7, 3
- Valine, leucine and isoleucine degradation: 7, 10
- Phosphate and sulfur: 7, 1
- Glutamate metabolism: 7, 13
- Tyrosine metabolism: 6, 7
- Lipids: 6, 9
- Carbohydrates and related molecules: 6, 5
- Glycine, serine and threonine metabolism: 6, 9
- Anaplerotic Reactions: 6, 7
- Aromatic Compound degradation: 5, 3
- Vitamins and Cofactor Biosynthesis: 5, 3
- Methylglyoxal Metabolism: 5, 9
- TCA cycle: 4, 7
- Sulfur metabolism: 4, 6
- Purine metabolism: 4, 2
- Membrane bioenergetics: 4, 3
- Glyoxylate Metabolism: 4, 4
- Amino acids and related molecules: 4, 3
- Glycolysis: 3, 4
- Aromatic Acid Breakdown: 3, 6
- Fatty Acid Degradation: 3, 6
- Propanoate metabolism: 3, 7
- Other Amino Acid Metabolism: 3, 5
- ATP-driven transport: 3, 10
- Putative Transporters: 3, 2
- Folate biosynthesis: 3, 2
- Pyrimidine catabolism: 3, 2
- Fatty acid activation: 3, 3
- Central Metabolism: 3, 6
- Glyoxylate and dicarboxylate metabolism: 3, 8
- Glycine, serine, alanine, and threonine metabolism: 3, 3
- Nucleotide Metabolism: 2, 1
- Glycerolipid metabolism: 2, 5
- Alternate Carbon and Nitrogen source, Amines and Polyamines Metabolism: 2, 3
- Butanoate metabolism: 2, 6
- Aromatic Compounds Degradation, Toluene Pathway: 2, 1
- Transport, ABC system: 2, 11
- Pyrimidine metabolism: 2, 1
- Riboflavin metabolism: 2, 4
- Wood Ljungadhl Pathway: 2, 1
- Photosynthesis: 2, 1
- NAD Metabolism: 2, 1
- Biomass and maintenance functions: 2, 3
- Amino Acid Metabolism: 2, 3
- Gluconeogenesis: 2, 2
- Respiration: 2, 2
- Benzoate degradation: 1, 3
- Urea cycle and metabolism of amino groups: 1, 1
- Aminosugars metabolism: 1, 0
- Alternate Carbon, Butanediol Metabolism: 1, 4
- Transport of unknown mechanism: 1, 0
- Thiamine metabolism: 1, 0
- Coenzymes and prosthetic groups: 1, 0
- IMP Biosynthesis: 1, 2
- Redox Metabolism: 1, 3
- beta-Alanine metabolism: 1, 0
- Cellulose Metabolism: 1, 0
- Secondary transporters: 1, 0
- Phenylacetyl-CoA pathway: 1, 4
- Tetrahydrobiopterin: 1, 0
- Methane metabolism: 1, 6
- Iron uptake and metabolism: 1, 1
- Galactose metabolism: 1, 0
- Calvin cycle/Pentose phosphate pathway: 1, 1
- Glutathione metabolism: 1, 3
- Terpenoid backbone biosynthesis: 1, 1
- Respiratory chain: 1, 1
- Fatty acid elongation: 1, 4
- Channel-type facilitator: 1, 4
- Fructose and mannose metabolism: 1, 1
- Polyprenyl Metabolism: 1, 1
- Inositol phosphate metabolism: 1, 1
- Oxidoreduction of electron transfer metabolites: 1, 2
- Other: 1, 0
- Nitrate Reduction Pathway: 1, 1
- Nitrite metabolism: 1, 1
- ORN transport: 1, 5
- Photorespiration/Glyoxylate Degredation: 1, 1
- Phenylalanine metabolism: 1, 6
- Homogentisate Pathway: 1, 1
- Vitamin B6 metabolism: 1, 1
- Pyridoxine Metabolism: 1, 1
- Alternate Carbon source: 1, 0
- Nucleotides: 1, 3
- SUCC transport: 1, 1
- Cofactor and Prosthetic Group Metabolism: 1, 5
- Starch and sucrose metabolism: 1, 1
- Tryptophan metabolism: 1, 4
- Aminosugar metabolism: 1, 1
- UREA CYCLE: 1, 7
- Nucleotides and nucleic acids: 1, 3

Biomass reaction Biomass reaction: 0.000215957 10-Formyltetrahydrofolate + 0.497466 L-Alanine + 0.000215957 S-Adenosyl-L-methionine + 0.286451 L-Arginine + 0.233442 L-Asparagine + 0.233442 L-Aspartate + 52.4155 ATP + 0.00504062 Calcium + 0.00504062 Chloride + 0.000557809 Coenzyme A + 9.68419e-05 Co2+ + 0.129292 CTP + 0.000686609 Cu2+ + 0.0886878 L-Cysteine + 0.0253397 DATP + 0.0261638 DCTP + 0.0261638 DGTP + 0.0253397 DTTP + 0.000215957 Flavin adenine dinucleotide oxidized + 0.00650293 Fe2+ + 0.00756142 Fe3+ + 0.254849 L-Glutamine + 0.254849 L-Glutamate + 0.59329 Glycine + 0.208303 GTP + 47.0666 H2O + 0.0917461 L-Histidine + 0.281354 L-Isoleucine + 0.189029 Potassium + 0.436303 L-Leucine + 0.332324 L-Lysine + 0.148832 L-Methionine + 0.00840103 Magnesium + 0.000215957 5,10-Methylenetetrahydrofolate + 0.000669178 Mn2+ + 9.68419e-05 Menaquinol 8 + 0.00177318 Nicotinamide adenine dinucleotide + 0.000432883 Nicotinamide adenine dinucleotide phosphate + 0.179414 L-Phenylalanine + 0.214074 L-Proline + 0.000215957 Pyridoxal 5'-phosphate + 0.000215957 Riboflavin + 0.208977 L-Serine + 0.004201 Sulfate + 0.000215957 5,6,7,8-Tetrahydrofolate + 0.000215957 Thiamine diphosphate + 0.245675 L-Threonine + 0.0550478 L-Tryptophan + 0.133541 L-Tyrosine + 0.0968419 Undecaprenyl-diphospho-N-acetylmuramoyl-(N-acetylglucosamine)-L-ala-D-glu-meso-2,6-diaminopimeloyl-D-ala-D-ala + 0.139553 UTP + 0.409798 L-Valine + 0.000330231 Zinc => 52.2462 ADP + 52.2462 H+ + 52.242 Phosphate + 0.749462 Diphosphate